A KEGG organism pathway
Organism: Cupriavidus sp. KK10 (Prokaryotes > Bacteria > Betaproteobacteria > Cupriavidus)
Projected from a reference pathway through KEGG orthologs, so not all of it need apply to this organism.

Reaction sequence 1:
Step 1: D-Fructose 6-phosphate <=> D-Mannose 6-phosphate. D-Mannose 6-phosphate <=> D-Fructose 6-phosphate (R00772, EC 5.3.1.8). Catalysed by mannose-1-phosphate guanylyltransferase / mannose-6-phosphate isomerase: KB879_26725, KB879_12155.
Step 2: D-Mannose 6-phosphate <=> D-Mannose 1-phosphate (R01818, EC 5.4.2.8). Catalysed by phosphomannomutase / phosphoglucomutase: KB879_26590.
Step 3: D-Mannose 1-phosphate => GDP-mannose. GTP + D-Mannose 1-phosphate <=> Diphosphate + GDP-mannose (R00885, EC 2.7.7.13). Catalysed by mannose-1-phosphate guanylyltransferase / mannose-6-phosphate isomerase: KB879_26725, KB879_12155.

Reaction sequence 2:
Step 1: GDP-mannose => GDP-4-dehydro-6-deoxy-D-mannose. GDP-mannose <=> GDP-4-dehydro-6-deoxy-D-mannose + H2O (R00888, EC 4.2.1.47). Catalysed by GDPmannose 4,6-dehydratase: gmd (KB879_26720), gmd (KB879_12150).
Step 2: GDP-4-dehydro-6-deoxy-D-mannose => GDP-L-fucose. GDP-L-fucose + NADP+ <=> GDP-4-dehydro-6-deoxy-D-mannose + NADPH + H+ (R05692, EC 1.1.1.271). Catalysed by GDP-L-fucose synthase: KB879_26715, KB879_12145.

Further reactions:
D-Fructose => D-Fructose 6-phosphate. ATP + D-Fructose <=> ADP + D-Fructose 6-phosphate (R00760, EC 2.7.1.4). Catalysed by fructokinase: KB879_12660.
D-Fructose 1,6-bisphosphate => D-Fructose 6-phosphate. D-Fructose 1,6-bisphosphate + H2O <=> D-Fructose 6-phosphate + Orthophosphate (R00762, EC 3.1.3.11). Catalysed by fructose-1,6-bisphosphatase I / sedoheptulose-1,7-bisphosphatase: KB879_11840; fructose-1,6-bisphosphatase I: KB879_04960.
D-Fructose 1,6-bisphosphate <=> D-Glyceraldehyde 3-phosphate. D-Fructose 1,6-bisphosphate <=> Glycerone phosphate + D-Glyceraldehyde 3-phosphate (R01068, EC 4.1.2.13). Catalysed by fructose-bisphosphate aldolase, class I: KB879_19320; fructose-bisphosphate aldolase, class II: fba (KB879_03245), fba (KB879_11810).
D-Glyceraldehyde 3-phosphate <=> Glycerone phosphate (R01015, EC 5.3.1.1). Catalysed by triosephosphate isomerase (TIM): tpiA (KB879_05210).
D-Fructose 1-phosphate <=> Glycerone phosphate + D-Glyceraldehyde (R02568, EC 4.1.2.13). Catalysed by fructose-bisphosphate aldolase, class I: KB879_19320; fructose-bisphosphate aldolase, class II: fba.
D-Mannose => D-Mannose 6-phosphate. Protein N(pi)-phospho-L-histidine + D-Mannose <=> Protein histidine + D-Mannose 6-phosphate (R02630, EC 2.7.1.191). Catalysed by mannose PTS system EIIA component: KB879_01995.
2-Dehydro-3-deoxy-L-rhamnonate => 2,4-Diketo-3-deoxy-L-fuconate. 2-Dehydro-3-deoxy-L-rhamnonate + NAD+ <=> 2,4-Diketo-3-deoxy-L-fuconate + NADH + H+ (R11339, EC 1.1.1.401). Catalysed by 2-dehydro-3-deoxy-L-rhamnonate dehydrogenase (NAD+): KB879_10140.
L-Fucose => L-Fucono-1,5-lactone. L-Fucose + NAD+ <=> L-Fucono-1,5-lactone + NADH + H+ (R08926, EC 1.1.1.122). Catalysed by D-threo-aldose 1-dehydrogenase: KB879_16060.

Name of this pathway: Fructose and mannose metabolism - Cupriavidus sp. KK10
KEGG pathway cuk00051
Class: Metabolism > Carbohydrate metabolism

Modules complete in this genome:
GDP-L-Fuc biosynthesis, GDP-Man => GDP-L-Fuc (M01016)
GDP-Man biosynthesis, Fru-6P => GDP-Man (M01000)
